Pathway: Carbon metabolism - Streptococcus ferus
KEGG pathway sfer01200
Organism: Streptococcus ferus (Prokaryotes > Bacteria > Bacilli > Streptococcus)
Genes are placed on KEGG's reference pathway by orthology. The organism may not use every step.
Class: Pathway map

Carbon metabolism is the most basic aspect of life. This map presents an overall view of central carbon metabolism, where the number of carbons is shown for each compound denoted by a circle, excluding a cofactor (CoA, CoM, THF, or THMPT) that is replaced by an asterisk. The map contains carbon utilization pathways of glycolysis (map00010), pentose phosphate pathway (map00030), and citrate cycle (map00020), and six known carbon fixation pathways (map00710 and map00720) as well as some pathways of methane metabolism (map00680). The six carbon fixation pathways are: (1) reductive pentose phosphate cycle (Calvin cycle) in plants and cyanobacteria that perform oxygenic photosynthesis, (2) reductive citrate cycle in photosynthetic green sulfur bacteria and some chemolithoautotrophs, (3) 3-hydroxypropionate bi-cycle in photosynthetic green nonsulfur bacteria, two variants of 4-hydroxybutyrate pathways in Crenarchaeota called (4) hydroxypropionate-hydroxybutyrate cycle and (5) dicarboxylate-hydroxybutyrate cycle, and (6) reductive acetyl-CoA pathway in methanogenic bacteria.

## Glycolysis (Embden-Meyerhof pathway), glucose => pyruvate (module M00001, complete in this genome)
1) alpha-D-Glucose => alpha-D-Glucose 6-phosphate. ATP + alpha-D-Glucose <=> ADP + alpha-D-Glucose 6-phosphate (R01786, EC 2.7.1.2). Catalysed by glucokinase: glcK (NCTC12278_00502).
2) alpha-D-Glucose 6-phosphate <=> D-Fructose 6-phosphate (R13199, EC 5.3.1.9). Catalysed by glucose-6-phosphate isomerase: pgi (NCTC12278_01749).
3) D-Fructose 6-phosphate => D-Fructose 1,6-bisphosphate. ATP + D-Fructose 6-phosphate <=> ADP + D-Fructose 1,6-bisphosphate (R00756, EC 2.7.1.11). Catalysed by 6-phosphofructokinase 1: pfkA (NCTC12278_00844).
4) D-Fructose 1,6-bisphosphate <=> Glycerone phosphate + D-Glyceraldehyde 3-phosphate (R01068, EC 4.1.2.13). Catalysed by fructose-bisphosphate aldolase, class II: fbaA (NCTC12278_00252).
5) Glycerone phosphate <=> D-Glyceraldehyde 3-phosphate. D-Glyceraldehyde 3-phosphate <=> Glycerone phosphate (R01015, EC 5.3.1.1). Catalysed by triosephosphate isomerase (TIM): tpiA (NCTC12278_01324).
6) D-Glyceraldehyde 3-phosphate <=> 3-Phospho-D-glyceroyl phosphate. D-Glyceraldehyde 3-phosphate + Orthophosphate + NAD+ <=> 3-Phospho-D-glyceroyl phosphate + NADH + H+ (R01061, EC 1.2.1.12). Catalysed by glyceraldehyde 3-phosphate dehydrogenase (phosphorylating): gapA (NCTC12278_01681).
7) 3-Phospho-D-glyceroyl phosphate <=> 3-Phospho-D-glycerate. ATP + 3-Phospho-D-glycerate <=> ADP + 3-Phospho-D-glyceroyl phosphate (R01512, EC 2.7.2.3). Catalysed by phosphoglycerate kinase: pgk (NCTC12278_01680).
8) 3-Phospho-D-glycerate <=> 2-Phospho-D-glycerate. 2-Phospho-D-glycerate <=> 3-Phospho-D-glycerate (R01518, EC 5.4.2.11). Catalysed by 2,3-bisphosphoglycerate-dependent phosphoglycerate mutase: gpmA_2 (NCTC12278_00552), NCTC12278_01896.
9) 2-Phospho-D-glycerate <=> Phosphoenolpyruvate. 2-Phospho-D-glycerate <=> Phosphoenolpyruvate + H2O (R00658, EC 4.2.1.11). Catalysed by enolase 1/2/3: eno (NCTC12278_01230).
10) Phosphoenolpyruvate => Pyruvate. ATP + Pyruvate <=> ADP + Phosphoenolpyruvate (R00200, EC 2.7.1.40). Catalysed by pyruvate kinase: pyk (NCTC12278_00845).

## Serine biosynthesis, glycerate-3P => serine (module M00020, complete in this genome)
1) 3-Phospho-D-glycerate => 3-Phosphonooxypyruvate. 3-Phospho-D-glycerate + NAD+ <=> 3-Phosphonooxypyruvate + NADH + H+ (R01513, EC 1.1.1.95). Catalysed by D-3-phosphoglycerate dehydrogenase / 2-oxoglutarate reductase: serA (NCTC12278_01455).
2) 3-Phosphonooxypyruvate => O-Phospho-L-serine. O-Phospho-L-serine + 2-Oxoglutarate <=> 3-Phosphonooxypyruvate + L-Glutamate (R04173, EC 2.6.1.52). Catalysed by phosphoserine aminotransferase: serC (NCTC12278_01458).
3) O-Phospho-L-serine => L-Serine. O-Phospho-L-serine + H2O <=> L-Serine + Orthophosphate (R00582, EC 3.1.3.3). Catalysed by phosphoserine phosphatase: serB (NCTC12278_01241).

## Citrate cycle, first carbon oxidation, oxaloacetate => 2-oxoglutarate (module M00010, complete in this genome)
1) Oxaloacetate + Acetyl-CoA <=> Citrate. Citrate + CoA <=> Acetyl-CoA + H2O + Oxaloacetate (R00351, EC 2.3.3.1, 2.3.3.5). Catalysed by citrate synthase: citZ (NCTC12278_00592).
2) Citrate => Isocitrate. Citrate <=> cis-Aconitate + H2O (R01325, EC 4.2.1.3). Catalysed by aconitate hydratase: acnA (NCTC12278_00591). Then: Isocitrate <=> cis-Aconitate + H2O (R01900, EC 4.2.1.3). Catalysed by aconitate hydratase: acnA. Alternatively: Citrate <=> Isocitrate (R01324, EC 4.2.1.3). Catalysed by aconitate hydratase: acnA.
3) Isocitrate => 2-Oxoglutarate. Isocitrate + NADP+ <=> Oxalosuccinate + NADPH + H+ (R01899, EC 1.1.1.42). Catalysed by isocitrate dehydrogenase: icd (NCTC12278_00593). Then: Oxalosuccinate <=> 2-Oxoglutarate + CO2 (R00268, EC 1.1.1.42). Catalysed by isocitrate dehydrogenase: icd. Alternatively: Isocitrate + NADP+ <=> 2-Oxoglutarate + CO2 + NADPH + H+ (R00267, EC 1.1.1.42). Catalysed by isocitrate dehydrogenase: icd.

## Cysteine biosynthesis, serine => cysteine (module M00021, complete in this genome)
1) L-Serine => O-Acetyl-L-serine. L-Serine + Acetyl-CoA <=> O-Acetyl-L-serine + CoA (R00586, EC 2.3.1.30). Catalysed by serine O-acetyltransferase: cysE (NCTC12278_00192).
2) O-Acetyl-L-serine + Hydrogen sulfide => L-Cysteine. O-Acetyl-L-serine + Hydrogen sulfide <=> L-Cysteine + Acetate (R00897, EC 2.5.1.47). Catalysed by cysteine synthase: cysK (NCTC12278_00449).

## Phosphate acetyltransferase-acetate kinase pathway, acetyl-CoA => acetate (module M00579, complete in this genome)
1) Acetyl-CoA <=> Acetyl phosphate. Acetyl-CoA + Orthophosphate <=> CoA + Acetyl phosphate (R00230, EC 2.3.1.8). Catalysed by phosphate acetyltransferase: eutD (NCTC12278_00975).
2) Acetyl phosphate <=> Acetate. ATP + Acetate <=> ADP + Acetyl phosphate (R00315, EC 2.7.2.1). Catalysed by acetate kinase: ackA (NCTC12278_00312).

## Reductive pentose phosphate cycle (Calvin cycle) (module M00165, partly present)
1) CO2 + D-Ribulose 1,5-bisphosphate => 3-Phospho-D-glycerate. Reaction R00024. No gene is listed for this step.
2) 3-Phospho-D-glycerate <=> 3-Phospho-D-glyceroyl phosphate. Reaction R01512 (pgk), as in step 7 of module M00001.
3) 3-Phospho-D-glyceroyl phosphate <=> D-Glyceraldehyde 3-phosphate. Reaction R01061 (gapA), as in step 6 of module M00001.
4) D-Glyceraldehyde 3-phosphate <=> Glycerone phosphate. Reaction R01015 (tpiA), as in step 5 of module M00001.
5) D-Glyceraldehyde 3-phosphate + Glycerone phosphate <=> D-Fructose 1,6-bisphosphate. Reaction R01068 (fbaA), as in step 4 of module M00001.
6) D-Fructose 1,6-bisphosphate => D-Fructose 6-phosphate. Reaction R00762. No gene is listed for this step.
7) D-Fructose 6-phosphate + D-Glyceraldehyde 3-phosphate <=> D-Erythrose 4-phosphate + D-Xylulose 5-phosphate (R01067, EC 2.2.1.1). Catalysed by transketolase: dxs (NCTC12278_01610), tktA (NCTC12278_01611), tkt (NCTC12278_01774).
8) D-Erythrose 4-phosphate + Glycerone phosphate => Sedoheptulose 1,7-bisphosphate. Sedoheptulose 1,7-bisphosphate <=> Glycerone phosphate + D-Erythrose 4-phosphate (R01829, EC 4.1.2.13). Catalysed by fructose-bisphosphate aldolase, class II: fbaA.
9) From the product of step 7: D-Erythrose 4-phosphate + D-Fructose 6-phosphate <=> Sedoheptulose 7-phosphate + D-Glyceraldehyde 3-phosphate. Reaction R08575. No gene is listed for this step.
10) From the product of step 8: Sedoheptulose 1,7-bisphosphate => Sedoheptulose 7-phosphate. Reaction R01845. No gene is listed for this step.
11) Sedoheptulose 7-phosphate + D-Glyceraldehyde 3-phosphate <=> D-Ribose 5-phosphate + D-Xylulose 5-phosphate (R01641, EC 2.2.1.1). Catalysed by transketolase: dxs, tktA, tkt.
12) D-Ribose 5-phosphate <=> D-Ribulose 5-phosphate (R01056, EC 5.3.1.6). Catalysed by ribose 5-phosphate isomerase A: rpiA (NCTC12278_00803).
13) From the product of step 11: D-Xylulose 5-phosphate <=> D-Ribulose 5-phosphate. D-Ribulose 5-phosphate <=> D-Xylulose 5-phosphate (R01529, EC 5.1.3.1). Catalysed by ribulose-phosphate 3-epimerase: rpe (NCTC12278_01689).
14) D-Ribulose 5-phosphate => D-Ribulose 1,5-bisphosphate. Reaction R01523. No gene is listed for this step.

## C4-dicarboxylic acid cycle, phosphoenolpyruvate carboxykinase type (module M00170, partly present)
1) Phosphoenolpyruvate => Oxaloacetate. Orthophosphate + Oxaloacetate <=> H2O + Phosphoenolpyruvate + CO2 (R00345, EC 4.1.1.31). Catalysed by phosphoenolpyruvate carboxylase: ppc (NCTC12278_01332).
2) Oxaloacetate <=> L-Aspartate. Reaction R00355. No gene is listed for this step.
3) L-Aspartate <=> Oxaloacetate. Reaction R00355. No gene is listed for this step.
4) Oxaloacetate => Phosphoenolpyruvate. ATP + Oxaloacetate <=> ADP + Phosphoenolpyruvate + CO2 (R00341, EC 4.1.1.49). Catalysed by phosphoenolpyruvate carboxykinase (ATP): NCTC12278_00597.

## Further reactions
Acetyl-CoA => Malonyl-CoA. ATP + Acetyl-CoA + HCO3- <=> ADP + Orthophosphate + Malonyl-CoA (R00742, EC 6.4.1.2). Catalysed by acetyl-CoA carboxylase, biotin carboxylase subunit: accC (NCTC12278_01538); acetyl-CoA carboxylase carboxyl transferase subunit alpha: accA (NCTC12278_01536); acetyl-CoA carboxylase carboxyl transferase subunit beta: accD (NCTC12278_01537); acetyl-CoA carboxylase biotin carboxyl carrier protein: accB (NCTC12278_01540).
Glycine => L-Serine. 5,10-Methylenetetrahydrofolate + Glycine + H2O <=> Tetrahydrofolate + L-Serine (R00945, EC 2.1.2.1). Catalysed by glycine hydroxymethyltransferase: glyA (NCTC12278_00957).
Glycine => Ammonia. Glycine + Tetrahydrofolate + NAD+ <=> 5,10-Methylenetetrahydrofolate + Ammonia + CO2 + NADH + H+ (R01221, EC 1.4.1.27). Catalysed by dihydrolipoyl dehydrogenase: NCTC12278_00182.
Formate + Tetrahydrofolate => 10-Formyltetrahydrofolate. Tetrahydrofolate + Formate + ATP <=> ADP + Orthophosphate + 10-Formyltetrahydrofolate (R00943, EC 6.3.4.3). Catalysed by formate--tetrahydrofolate ligase: fhs (NCTC12278_00949).
10-Formyltetrahydrofolate => 5,10-Methenyltetrahydrofolate. 5,10-Methenyltetrahydrofolate + H2O <=> 10-Formyltetrahydrofolate + H+ (R01655, EC 3.5.4.9). Catalysed by methylenetetrahydrofolate dehydrogenase (NADP+) / methenyltetrahydrofolate cyclohydrolase: folD (NCTC12278_00527).
5,10-Methenyltetrahydrofolate => 5,10-Methylenetetrahydrofolate. 5,10-Methylenetetrahydrofolate + NADP+ <=> 5,10-Methenyltetrahydrofolate + NADPH (R01220, EC 1.5.1.5). Catalysed by methylenetetrahydrofolate dehydrogenase (NADP+) / methenyltetrahydrofolate cyclohydrolase: folD.
Dihydrolipoylprotein => Lipoylprotein. Dihydrolipoylprotein + NAD+ <=> Lipoylprotein + NADH + H+ (R03815, EC 1.8.1.4). Catalysed by dihydrolipoyl dehydrogenase: NCTC12278_00182.
D-Ribose 5-phosphate <=> 5-Phospho-alpha-D-ribose 1-diphosphate. ATP + D-Ribose 5-phosphate <=> AMP + 5-Phospho-alpha-D-ribose 1-diphosphate (R01049, EC 2.7.6.1). Catalysed by ribose-phosphate pyrophosphokinase: prs (NCTC12278_00039), prs2 (NCTC12278_00981).
(Z)-But-2-ene-1,2,3-tricarboxylate <=> (2S,3R)-3-Hydroxybutane-1,2,3-tricarboxylate. (2S,3R)-3-Hydroxybutane-1,2,3-tricarboxylate <=> (Z)-But-2-ene-1,2,3-tricarboxylate + H2O (R04425, EC 4.2.1.99). Catalysed by aconitate hydratase A / 2-methylisocitrate dehydratase: acnA.
Pyruvate => Acetyl-CoA. Pyruvate + CoA + NAD+ <=> Acetyl-CoA + CO2 + NADH + H+ (R00209, EC 1.2.1.104). Catalysed by pyruvate dehydrogenase E1 component subunit alpha: acoA (NCTC12278_00179); pyruvate dehydrogenase E1 component subunit beta: bfmBAB (NCTC12278_00180); dihydrolipoyl dehydrogenase: NCTC12278_00182; pyruvate dehydrogenase E2 component (dihydrolipoyllysine-residue acetyltransferase): pdhC (NCTC12278_00181).
D-Glyceraldehyde 3-phosphate => 3-Phospho-D-glycerate. D-Glyceraldehyde 3-phosphate + NADP+ + H2O <=> 3-Phospho-D-glycerate + NADPH + H+ (R01058, EC 1.2.1.9). Catalysed by glyceraldehyde-3-phosphate dehydrogenase (NADP+): gapN (NCTC12278_00596).
2-Oxoglutarate => Succinyl-CoA. 2-Oxoglutarate + CoA + NAD+ <=> Succinyl-CoA + CO2 + NADH + H+ (R08549, EC 1.2.1.105). Catalysed by dihydrolipoyl dehydrogenase: NCTC12278_00182.
alpha-D-Glucose 6-phosphate <=> beta-D-Fructose 6-phosphate (R02740, EC 5.3.1.9). Catalysed by glucose-6-phosphate isomerase: pgi.
L-Serine => Ammonia + Pyruvate. L-Serine <=> Pyruvate + Ammonia (R00220, EC 4.3.1.19). Catalysed by threonine dehydratase: ilvA (NCTC12278_00261).

## Modules complete in this genome
Serine biosynthesis, glycerate-3P => serine (M00020)
Cysteine biosynthesis, serine => cysteine (M00021)
Citrate cycle, first carbon oxidation, oxaloacetate => 2-oxoglutarate (M00010)
Glycolysis, core module involving three-carbon compounds (M00002)
PRPP biosynthesis, ribose-5P => PRPP (M00005)
Glycolysis (Embden-Meyerhof pathway), glucose => pyruvate (M00001)
Phosphate acetyltransferase-acetate kinase pathway, acetyl-CoA => acetate (M00579)
Pyruvate oxidation, pyruvate => acetyl-CoA (M00307)
